Lactobacillus fructivorans strain ATCC 27394 (Tjmoutinho/Lactobacillus): Pentose phosphate pathway
Organism: Fructilactobacillus fructivorans
12 reactions and 13 genes.
The model file names no subsystems; reactions are grouped by the subsystem or pathway that their identifiers have in BiGG, VMH, KEGG or MetaCyc, so a group may be only a fragment of its pathway.

- NAD + beta-D-Glucose <-> NADH + H+ + Gluconolactone in the cytosol. beta-D-Glucose:NAD+ 1-oxoreductase (EC 1.1.1.118, 1.1.1.47), encoded by 1614_._11_._peg_._629 or 1614_._11_._peg_._629.
- NADP + beta-D-Glucose <-> NADPH + H+ + Gluconolactone in the cytosol. beta-D-Glucose:NADP+ 1-oxoreductase (EC 1.1.1.119, 1.1.1.47), encoded by 1614_._11_._peg_._629 or 1614_._11_._peg_._629.
- ATP + D-Ribose <-> ADP + H+ + ribose-5-phosphate in the cytosol. ATP:D-ribose 5-phosphotransferase (EC 2.7.1.15), encoded by 1614_._11_._peg_._786.
- ATP + ribose-5-phosphate <-> AMP + H+ + PRPP in the cytosol. ATP:D-ribose-5-phosphate diphosphotransferase (EC 2.7.6.1), encoded by 1614_._11_._peg_._1259 or 1614_._11_._peg_._450.
- ATP + 2-keto-3-deoxygluconate <-> ADP + H+ + 2-Keto-3-deoxy-6-phosphogluconate in the cytosol. ATP:2-dehydro-3-deoxy-D-gluconate 6-phosphotransferase (EC 2.7.1.178, 2.7.1.45), encoded by 1614_._11_._peg_._1309 or 1614_._11_._peg_._1348.
- ADP + H+ + deoxyribose-5-phosphate <-> ATP + Thyminose in the cytosol. Deoxyribokinase (EC 2.7.1.15), encoded by 1614_._11_._peg_._786.
- ATP + GLCN <-> ADP + H+ + 6-Phospho-D-gluconate in the cytosol. ATP:D-Gluconate 6-phosphotransferase (EC 2.7.1.12), encoded by 1614_._11_._peg_._1465 or 1614_._11_._peg_._1465.
- NADP + 6-Phospho-D-gluconate -> NADPH + CO2 + D-Ribulose5-phosphate in the cytosol. 6-Phospho-D-gluconate:NADP+ 2-oxidoreductase (decarboxylating) (EC 1.1.1.351, 1.1.1.44), encoded by 1614_._11_._peg_._1115.
- D-Ribulose5-phosphate <-> D-Xylulose5-phosphate in the cytosol. D-Ribulose-5-phosphate 3-epimerase (EC 5.1.3.1), encoded by 1614_._11_._peg_._237.
- Phosphate + D-Xylulose5-phosphate -> H2O + Glyceraldehyde3-phosphate + Acetylphosphate in the cytosol. D-Xylulose 5-phosphate D-glyceraldehyde-3-phosphate-lyase (adding phosphate; acetyl-phosphate-forming) (EC 4.1.2.22, 4.1.2.9), encoded by 1614_._11_._peg_._1160.
- NADP + beta-D-Glucose 6-phosphate <-> NADPH + H+ + 6-phospho-D-glucono-1-5-lactone in the cytosol. beta-D-Glucose-6-phosphate:NADP+ 1-oxoreductase (EC 1.1.1.49), encoded by 1614_._11_._peg_._1116.
- H2O + 6-phospho-D-glucono-1-5-lactone -> H+ + 6-Phospho-D-gluconate in the cytosol. 6-Phospho-D-glucono-1,5-lactone lactonohydrolase (EC 3.1.1.31), encoded by 1614_._11_._peg_._1023 or 1614_._11_._peg_._991.

Genes: 1614_._11_._peg_._629, 1614_._11_._peg_._786, 1614_._11_._peg_._1309, 1614_._11_._peg_._1348, 1614_._11_._peg_._237, 1614_._11_._peg_._1023, 1614_._11_._peg_._991, 1614_._11_._peg_._1259, 1614_._11_._peg_._450, 1614_._11_._peg_._1115, 1614_._11_._peg_._1160, 1614_._11_._peg_._1465, 1614_._11_._peg_._1116